One subsystem of AGORA2 Enterococcus faecium E0333, a genome-scale metabolic model of Enterococcus faecium E0333, version 2.01: 7 reactions and 6 genes.

1. 4-hydroxy-tetrahydrodipicolinate synthase
   L-Aspartate 4-semialdehyde + Pyruvate <=> 4-hydroxy-tetrahydrodipicolinate + H2O + H+  (cytosol)
   Genes: 1138884.3.1101.peg

2. 4-hydroxy-tetrahydrodipicolinate reductase
   4-hydroxy-tetrahydrodipicolinate + H+ + NADH <=> H2O + NAD+ + 2,3,4,5-Tetrahydrodipicolinate  (cytosol)
   Genes: 1138884.3.1102.peg

3. L,L-diaminopimelate aminotransferase (irreversible)
   L-glutamate + H2O + H+ + 2,3,4,5-Tetrahydrodipicolinate => LL-2,6-Diaminoheptanedioate + 2-Oxoglutarate  (cytosol)
   Genes: 1138884.3.1103.peg

4. diaminopimelate epimerase, EC 5.1.1.7
   LL-2,6-Diaminoheptanedioate <=> meso-2,6-Diaminoheptanedioate  (cytosol)
   Genes: OGG_RS11615

5. Acetyl-L,L-diaminopimelate aminotransferase, EC 2.6.1.-
   2-Oxoglutarate + N6-Acetyl-LL-2,6-diaminoheptanedioate <=> N Acetyl L 2 amino 6 oxopimelate + L-glutamate  (cytosol)
   Genes: 1138884.3.1106.peg

6. N-acetyl-L,L-diaminopimelate deacetylase irreversible
   H2O + N6-Acetyl-LL-2,6-diaminoheptanedioate => LL-2,6-Diaminoheptanedioate + Acetate  (cytosol)
   Genes: 1138884.3.1100_17.peg

7. lysine decarboxylase, EC 4.1.1.18
   H+ + L-lysine => 1,5-Diaminopentane + CO2  (cytosol)

Genes: 1138884.3.1103.peg, 1138884.3.1102.peg, 1138884.3.1101.peg, 1138884.3.1106.peg, 1138884.3.1100_17.peg, OGG_RS11615

Subsystem: Lysine metabolism